# Sulfur Metabolism (Butanesulfonate) (SMP0420198)

Organism: Agrobacterium tumefaciens str. C58
Category: Metabolite Pathway / Metabolic
Propagated by homology from SMP0000940

## Summary
The sulfur metabolism pathway starts in three possible ways. The first is the uptake of sulfate through an active transport reaction via a sulfate transport system containing an ATP-binding protein which hydrolyses ATP. Sulfate is converted by the sulfate adenylyltransferase enzymatic complex to adenosine phosphosulfate through the addition of adenine from a molecule of ATP, along with one phosphate group. Adenosine phosphosulfate is further converted to phoaphoadenosine phosphosulfate through an ATP hydrolysis and dehydrogenation reaction by the adenylyl-sulfate kinase. Phoaphoadenosine phosphosulfate is finally dehydrogenated and converted to sulfite by phosphoadenosine phosphosulfate reductase. This reaction requires magnesium, and adenosine 3',5'-diphosphate is the bi-product. A thioredoxin is also oxidized. Sulfite can also be produced from the dehydrogenation of cyanide along with the conversion of thiosulfate to thiocyanate by the thiosulfate sulfurtransferase enzymatic complex. Sulfite next undergoes a series of reactions that lead to the production of pyruvic acid, which is a precursor for pathways such as gluconeogenesis. The first reaction in this series is the conversion of sulfite to hydrogen sulfide through hygrogenation and the deoxygenation of sulfite to form a water molecule. The reaction is catalyzed by the sulfite reductase [NADPH] flavoprotein alpha and beta components. Siroheme, 4Fe-4S, flavin mononucleotide, and FAD function as cofactors or prosthetic groups. Hydrogen sulfide next undergoes dehydrogenation in a reversible reaction to form L-Cysteine and acetic acid, via the cysteine synthase complex and the coenzyme pyridoxal 5'-phosphate. L-Cysteine is dehydrogenated and converted to 2-aminoacrylic acid (a bronsted acid) and hydrogen sulfide(which may be reused) by a larger enzymatic complex composed of cysteine synthase A/B, protein malY, cystathionine-β-lyase, and tryptophanase, along with the coenzyme pyridoxal 5'-phosphate. 2-aminoacrylic acid isomerizes to 2-iminopropanoate, which along with a water molecule and a hydrogen ion is lastly converted to pyruvic acid and ammonium in a spontaneous fashion. The second possible initial starting point for sulfur metabolism is the import of taurine(an alternate sulfur source) into the cytoplasm via the taurine ABC transporter complex. Taurine, oxoglutaric acid, and oxygen are converted to sulfite by the alpha-ketoglutarate-dependent taurine dioxygenase. Carbon dioxide, succinic acid, and aminoacetaldehyde are bi-products of this reaction. Sulfite next enters pyruvic acid synthesis as already described. The third variant of sulfur metabolism starts with the import of an alkyl sulfate, in this case 1-butanesulfonate, into the cytoplasm via an aliphatic sulfonate ABC transporter complex which hydrolyses ATP. 1-butanesulfonate is dehydrogenated and along with oxygen is converted to sulfite and betaine aldehyde by the FMNH2-dependent alkanesulfonate monooxygenase enzyme. Water and flavin mononucleotide(which is used in a subsequent reaction as a prosthetic group) are also produced. Sulfite is next converted to pyruvic acid by the process already described.